One subsystem of Fischerella-sp-NIES-3754 (paromita98/RECONSTRUCTION-OF-GENOME-SCALE-METABOLIC-MODEL), a genome-scale metabolic model of an organism or community that the file does not name: 9 reactions and 7 genes.

1. glycine:oxygen oxidoreductase (deaminating), EC 1.4.3.3, 1.4.3.19
   H2O + O2 + Glycine => H2O2 + Glyoxalate + NH3  (cytosol)
   Genes: NZ_AP017305_1_72521_74533

2. D-alanine:oxygen oxidoreductase (deaminating), EC 1.4.3.3, 1.4.3.19
   H2O + O2 + D-Alanine => Pyruvate + H2O2 + NH3  (cytosol)
   Genes: NZ_AP017305_1_72521_74533

3. 1-Deoxy-D-xylulose-5-phosphate pyruvate-lyase (carboxylating), EC 2.2.1.7, 4.1.3.37
   H+ + Pyruvate + Glyceraldehyde3-phosphate => CO2 + 1-deoxy-D-xylulose5-phosphate  (cytosol)
   Genes: NZ_AP017305_1_910427_908589

4. thiazole synthase, EC 2.8.1.10
   1-deoxy-D-xylulose5-phosphate + Iminoglycine + C-terminal Gly-NH-CH(2)-C(O)SH residue => 2 H2O + (2R,5Z)-4-methyl-5-[2-(phosphonatooxy)ethylidene]-2,5-dihydro-1,3-thiazole-2-carboxylate + C-terminal Gly-Gly residue  (cytosol)
   Genes: NZ_AP017305_1_72521_74533

5. sarcosine:oxygen oxidoreductase (deaminating), EC 1.4.3.3, 1.4.3.19
   H2O + O2 + Sarcosine => H2O2 + Glyoxalate + Methanamine  (cytosol)
   Genes: NZ_AP017305_1_72521_74533

6. N-ethylglycine:oxygen oxidoreductase (deaminating), EC 1.4.3.3, 1.4.3.19
   H2O + O2 + N-Ethylglycine => H2O2 + Glyoxalate + Ethylamine  (cytosol)
   Genes: NZ_AP017305_1_72521_74533

7. glycine oxidase, EC 1.4.3.3, 1.4.3.19
   O2 + Glycine => H+ + H2O2 + Iminoglycine  (cytosol)
   Genes: NZ_AP017305_1_72521_74533

8. RXN-9787, EC 2.8.1.7
   L-Cysteine + a [ThiI sulfur-carrier protein]-L-cysteine => L-Alanine + a ThiI persulfide  (cytosol)
   Genes: NZ_AP017305_1_147636_148766 or NZ_AP017305_1_2792998_2794131 or NZ_AP017305_1_2902841_2903971 or NZ_AP017305_1_4505123_4506310 or NZ_AP017305_1_4788247_4787030

9. RXN-9788, EC 2.8.1.7
   2 Reducedferredoxin + a ThiI persulfide + Adenylated-ThiS-Proteins => AMP + 2 Oxidizedferredoxin + a [ThiI sulfur-carrier protein]-L-cysteine + C-terminal Gly-NH-CH(2)-C(O)SH residue  (cytosol)
   Genes: NZ_AP017305_1_147636_148766 or NZ_AP017305_1_2792998_2794131 or NZ_AP017305_1_2902841_2903971 or NZ_AP017305_1_4505123_4506310 or NZ_AP017305_1_4788247_4787030

Subsystem: thiazole component of thiamine diphosphate biosynthesis II